4-coumarate degradation (aerobic) in Hyphomicrobium nitrativorans
Subsystem of Hyphomicrobium-nitrativorans (paromita98/RECONSTRUCTION-OF-GENOME-SCALE-METABOLIC-MODEL), a genome-scale metabolic model of Hyphomicrobium nitrativorans. It holds 9 reactions.

reaction | equation | compartment | EC | gene rule | PMID
4-hydroxybenzoate,NADPH:oxygen oxidoreductase (3-hydroxylating) | H+ + O2 + NADPH + 4-Hydroxybenzoate → H2O + NADP + Protocatechuate | cytosol | 1.14.13.2 | - | -
Vanillin: NAD oxidoreductase (34dhbald) | H2O + NAD + Protocatechualdehyde ⇌ H+ + NADH + Protocatechuate | cytosol | 1.2.1.67 | - | -
4-Coumarate:CoA ligase (AMP-forming) | ATP + CoA + 4-Coumarate → H+ + AMP + PPi + 4-Coumaroyl-CoA | cytosol | 6.2.1.12 | - | -
Caffeate:CoA ligase (AMP-forming) | ATP + CoA + Caffeate → H+ + AMP + PPi + Caffeoyl-CoA | cytosol | 6.2.1.12 | - | -
Ferulate:CoA ligase (AMP-forming) | ATP + CoA + Ferulate → H+ + AMP + PPi + Feruloyl-CoA | cytosol | 6.2.1.34 | - | -
Sinapate:CoA ligase (AMP-forming) | ATP + CoA + Sinapate → H+ + AMP + PPi + Sinapoyl-CoA | cytosol | 6.2.1.12 | - | -
trans-Cinnamate:CoA ligase (AMP-forming) | ATP + CoA + (E)-Cinnamate → H+ + AMP + PPi + Cinnamoyl-CoA | cytosol | 6.2.1.12 | - | -
vanillin:NAD oxidoreductase | H2O + NAD + Vanillin → 2 H+ + NADH + Vanillate | cytosol | 1.2.1.67 | - | -
4-coumarate:CoA ligase (AMP-forming) | ATP + CoA + 5-Hydroxyferulate → AMP + PPi + 5-Hydroxyferuloyl-CoA | cytosol | 6.2.1.12 | - | -